Shewanella_baltica_S32_bc27_testmultiplegenomes (TheMEMOLab/SalmonMicrobialGenomeAtlas_SMGA): molybdenum cofactor biosynthesis
Organism: Shewanella baltica
6 reactions and 8 genes.
The model file names no subsystems; reactions are grouped by the subsystem or pathway that their identifiers have in BiGG, VMH, KEGG or MetaCyc, so a group may be only a fragment of its pathway.

1. ATP molybdopterin adenylyltransferase (R_rxn16574), EC 2.7.7.75
   ATP + M02488 <-> Diphosphate + 5'-O-{[({[(5aR,8R,9aR)-2-amino-4-oxo-6-sulfanyl-7-sulfido-3,5,5a,8,9a,10-hexahydro-4H-pyrano[3,2-g]pteridin-8-yl]methoxy}phosphinato)oxy]phosphinato}adenosine  (cytosol)
   Genes: Shewanella_baltica_S32_bc27__testmultiplegenomes.RAST.CDS.74

2. adenylyl molybdopterin molybdate molybdate transferase AMP forming (R_rxn16583), EC 2.10.1.1
   H+ + 5'-O-{[({[(5aR,8R,9aR)-2-amino-4-oxo-6-sulfanyl-7-sulfido-3,5,5a,8,9a,10-hexahydro-4H-pyrano[3,2-g]pteridin-8-yl]methoxy}phosphinato)oxy]phosphinato}adenosine + Molybdate -> H2O + AMP + Mo-molybdopterin  (cytosol)
   Genes: Shewanella_baltica_S32_bc27__testmultiplegenomes.RAST.CDS.4425 or Shewanella_baltica_S32_bc27__testmultiplegenomes.RAST.CDS.141

3. adenylyltransferase and sulfurtransferase MOCS3 (R_rxn21729), EC 2.7.7.80
   Diphosphate + Carboxyadenylated-MPT-synthases -> ATP + cpd27484  (cytosol)
   Genes: Shewanella_baltica_S32_bc27__testmultiplegenomes.RAST.CDS.140

4. thiocarboxylated molybdopterin synthase cyclic pyranopterin monophosphate sulfurtransferase (R_rxn24830), EC 2.8.1.12
   M02488 + 2 cpd27484 -> H2O + 8-amino-2,12,12-trihydroxy-4,4a,5a,6,9,10,11,11a,12,12a-decahydro-[1,3,2]dioxaphosphinino[4',5':5,6]pyrano[3,2-g]pteridine 2-oxide + 2 Thiocarboxylated-MPT-synthases  (cytosol)
   Genes: Shewanella_baltica_S32_bc27__testmultiplegenomes.RAST.CDS.297

5. R_rxn45996, EC 4.6.1.17
   H2O + (8S)-3',8-cyclo-7,8-dihydroguanosine 5'-triphosphate <-> Diphosphate + 8-amino-2,12,12-trihydroxy-4,4a,5a,6,9,10,11,11a,12,12a-decahydro-[1,3,2]dioxaphosphinino[4',5':5,6]pyrano[3,2-g]pteridine 2-oxide  (cytosol)
   Genes: Shewanella_baltica_S32_bc27__testmultiplegenomes.RAST.CDS.295

6. R_rxn45425, EC 4.1.99.22
   S-Adenosyl-L-methionine + GTP + A(H2) <-> H+ + L-Methionine + 5'-Deoxyadenosine + an oxidized electron carrier + (8S)-3',8-cyclo-7,8-dihydroguanosine 5'-triphosphate  (cytosol)
   Genes: Shewanella_baltica_S32_bc27__testmultiplegenomes.RAST.CDS.4426 or Shewanella_baltica_S32_bc27__testmultiplegenomes.RAST.CDS.294